L-phenylalanine biosynthesis I in an organism or community that the file does not name
Subsystem of Model Exported from COBRA Toolbox (sybirg/S12_gem), a genome-scale metabolic model of an organism or community that the file does not name. It holds 3 reactions and 2 genes.

1. chorismate mutase
   chorismate <=> prephenate  (unknownCompartment1)
   Genes: RPPX_RS16295

2. prephenate dehydratase
   prephenate + H+ <=> CO2 + 3-phenyl-2-oxopropanoate + H2O  (unknownCompartment1)
   Genes: RPPX_RS16295

3. phenylalanine aminotransferase;phenylalanine transaminase;glutamate:phenylpyruvate aminotransferase;glutamate:phenylalanine aminotransferase;L-phenylalanine aminotransferase;L-phenylalanine:2-oxoglutarate aminotransferase;L-phenylalanine transaminase
   2-oxoglutarate + L-phenylalanine <=> L-glutamate + 3-phenyl-2-oxopropanoate  (unknownCompartment1)
   Genes: RPPX_RS17110